Generated by homology with MetaCyc database (JunGeng/Microbiota-D3): sucrose degradation II (sucrose synthase)
Organism: Ruminococcus sp.
3 reactions and 5 genes.

- ATP + beta-D-fructofuranose -> ADP + beta-D-fructofuranose 6-phosphate + H+ in the system. fructokinase;ATP:D-fructose 6-phosphotransferase;manno(fructo)kinase (EC 2.7.1.4), encoded by YP_007783980.1 or YP_007784983.1. Rhea 16126; KEGG R00760.
- D-glucose-6-phosphate <-> beta-D-fructofuranose 6-phosphate in the system. phosphohexose isomerase;phosphoglucose isomerase;glucose-6-phosphate isomerase;Glucose-6-phosphate isomerase;glucose 6-phosphate isomerase (EC 5.3.1.9), encoded by YP_007782971.1. Rhea 11819; KEGG R00771.
- alpha-D-glucopyranose 1-phosphate <-> D-glucose-6-phosphate in the system. phosphoglucomutase;alpha-phosphoglucomutase (EC 5.4.2.2), encoded by YP_007782567.1 or YP_007784955.1. Rhea 23539; KEGG R00959.

Genes: YP_007783980.1, YP_007784983.1, YP_007782567.1, YP_007784955.1, YP_007782971.1